Murein Recycling in an organism or community that the file does not name
Subsystem of target_model_temp_malcoa (kaist-sbml/gem), a genome-scale metabolic model of an organism or community that the file does not name. It holds 10 reactions and 6 genes.

- L-alanine-D-glutamate-meso-2,6-diaminoheptanedioate-D-alanine + H2O → L-alanine-D-glutamate-meso-2,6-diaminoheptanedioate + D-Alanine in the cytoplasm. tetrapeptide L,D-carboxypeptidase, encoded by SVEN_RS31340.
- L-alanine-D-glutamate-meso-2,6-diaminoheptanedioate + H2O → L-alanine-D-glutamate + meso-2,6-Diaminoheptanedioate in the cytoplasm. L-alanyl-gamma-D-glutamyl-meso-diaminopimelate hydrolase, encoded by SVEN_RS07745 or SVEN_RS23195.
- N-Acetyl-D-glucosamine + ATP → ADP + N-Acetyl-D-glucosamine 6-phosphate + H+ in the cytoplasm. N-acetylglucosamine kinase (EC 2.7.1.59), encoded by SVEN_RS30385 or SVEN_RS20030.
- N-Acetyl-D-glucosamine(anhydrous)N-Acetylmuramyl-tetrapeptide + H2O → D-Alanine + N-Acetyl-D-glucosamine(anhydrous)N-Acetylmuramyl-tripeptide in the cytoplasm. N-Acetyl-D-glucosamine(anhydrous)N-Acetylmuramyl-tetrapeptide L,D-carboxypeptidase, encoded by SVEN_RS31340.
- 1,6-anhydrous-N-Acetylmuramyl-tetrapeptide + H2O → D-Alanine + 1,6-anhydrous-N-Acetylmuramyl-tripeptide in the cytoplasm. anhydrous-N-Acetylmuramyl-tetrapeptide L,D-carboxypeptidase, encoded by SVEN_RS31340.
- H2O + two disacharide linked murein units, tetrapeptide corsslinked tetrapeptide (A2pm->D-ala) (middle of chain) → two linked disacharide tetrapeptide murein units (uncrosslinked, middle of chain) in the cytoplasm. murein D,D-endopeptidase (murein4px4p), encoded by SVEN_RS16130.
- two disacharide linked murein units, tripeptide crosslinked tetrapeptide (A2pm->D-ala) (middle of chain) + H2O → two linked disacharide tetrapeptide and tripeptide murein units (uncrosslinked, middle of chain) in the cytoplasm. murein D,D-endopeptidase (murein3px4p), encoded by SVEN_RS16130.
- two disacharide linked murein units, pentapeptide crosslinked tetrapeptide (A2pm->D-ala) (middle of chain) + H2O → two linked disacharide pentapeptide and tetrapeptide murein units (uncrosslinked, middle of chain) in the cytoplasm. murein D,D-endopeptidase (murein5px4p), encoded by SVEN_RS16130.
- H2O + three disacharide linked murein units (tetrapeptide crosslinked tetrapeptide (A2pm->D-ala) & tetrapeptide corsslinked tetrapeptide (A2pm->D-ala)) (middle of chain) → three disacharide linked murein units (tetrapeptide crosslinked tetrapeptide (A2pm->D-ala), one uncrosslinked tetrapaptide) (middle of chain) in the cytoplasm. murein D,D-endopeptidase (murein4px4px4p), encoded by SVEN_RS16130.
- H2O + UDP-N-acetylmuramoyl-L-alanyl-D-gamma-glutamyl-meso-2,6-diaminopimelate-D-alanine → UDP-N-acetylmuramoyl-L-alanyl-D-gamma-glutamyl-meso-2,6-diaminopimelate + D-Alanine in the cytoplasm. UDP-N-acetylmuramoyl-L-alanyl-D-gamma-glutamyl-meso-2,6-diaminopimelate-D-alanine L,D-carboxypeptidase, encoded by SVEN_RS31340.

Genes: SVEN_RS31340, SVEN_RS30385, SVEN_RS20030, SVEN_RS07745, SVEN_RS23195, SVEN_RS16130